Thiobacillus denitrificans ATCC 25259 (ModelSEED/ProjectNotebooks): Valine, leucine and isoleucine biosynthesis
Organism: Thiobacillus denitrificans ATCC 25259
9 reactions and 6 genes.
The model file names no subsystems; reactions are grouped by the subsystem or pathway that their identifiers have in BiGG, VMH, KEGG or MetaCyc, so a group may be only a fragment of its pathway.

reaction | equation | compartment | EC | gene rule | PMID
3-Carboxy-3-hydroxy-4-methylpentanoate 3-methyl-2-oxobutanoate-lyase | 3-Methyl-2-oxobutanoate + H2O + Acetyl-CoA => CoA + 2-Isopropylmalate + H+ | cytosol | 2.3.3.13, 4.1.3.12 | peg_2102 | -
2-Isopropylmalate hydro-lyase | 2-Isopropylmalate <=> H2O + 2-Isopropylmaleate | cytosol | 4.2.1.33 | peg_2019 and peg_2018 | -
3-Isopropylmalate hydro-lyase | 3-Isopropylmalate <=> H2O + 2-Isopropylmaleate | cytosol | 4.2.1.33 | peg_2019 and peg_2018 | -
(R)-2,3-Dihydroxy-3-methylpentanoate:NADP+ oxidoreductase | 2,3-Dihydroxy-3-methylvalerate + NADP <=> (R)-3-Hydroxy-3-methyl-2-oxopentanoate + NADPH + H+ | cytosol | 1.1.1.86 | peg_2105 | -
(S)-2-Aceto-2-hydroxybutanoate:NADP+ oxidoreductase (isomerizing) | 2-Aceto-2-hydroxybutanoate <=> (R)-3-Hydroxy-3-methyl-2-oxopentanoate | cytosol | 1.1.1.86, 5.4.99.3 | peg_2105 | -
(R)-2,3-Dihydroxy-3-methylpentanoate hydro-lyase | 2,3-Dihydroxy-3-methylvalerate => 3MOP + H2O | cytosol | 4.2.1.9 | GAP | -
3-Isopropylmalate:NAD+ oxidoreductase | NAD + 3-Isopropylmalate <=> 2-isopropyl-3-oxosuccinate + NADH + H+ | cytosol | 1.1.1.85 | peg_2017 | -
2-Oxo-4-methyl-3-carboxypentanoate decarboxylation | 2-isopropyl-3-oxosuccinate + H+ => 4MOP + CO2 | cytosol | - | none (spontaneous) | -
(R)-2,3-Dihydroxy-3-methylbutanoate:NADP+ oxidoreductase | NADP + 2,3-Dihydroxy-isovalerate <=> NADPH + 2-Oxo-3-hydroxyisovalerate + H+ | cytosol | 1.1.1.86 | peg_2105 | -

Genes: peg_2102, peg_2105, GAP, peg_2019, peg_2018, peg_2017